One subsystem of AGORA2 Veillonella sp ACP1, a genome-scale metabolic model of Veillonella sp ACP1, version 2.01: 11 reactions and 9 genes.

1. adenylsuccinate lyase, EC 4.3.2.2
   N6-(1,2-Dicarboxyethyl)-AMP <=> AMP + Fumarate  (cytosol)
   Genes: HMPREF1151_RS00305

2. adenylosuccinate lyase, EC 4.3.2.2
   (S)-2-[5-Amino-1-(5-phospho-D-ribosyl)imidazole-4-carboxamido]succinate <=> 5-Amino-1-(5-Phospho-D-ribosyl)imidazole-4-carboxamide + Fumarate  (cytosol)
   Genes: HMPREF1151_RS00305

3. Phosphoribosylaminoimidazolecarboxamide Formyltransferase, EC 2.1.2.3
   10-Formyltetrahydrofolate + 5-Amino-1-(5-Phospho-D-ribosyl)imidazole-4-carboxamide <=> 5-Formamido-1-(5-phospho-D-ribosyl)imidazole-4-carboxamide + 5,6,7,8-Tetrahydrofolate  (cytosol)
   Genes: HMPREF1151_RS07605 and HMPREF1151_RS07605

4. IMP Cyclohydrolase, EC 2.1.2.3, 3.5.4.10
   H2O + IMP <=> 5-Formamido-1-(5-phospho-D-ribosyl)imidazole-4-carboxamide  (cytosol)
   Genes: HMPREF1151_RS07605 and HMPREF1151_RS07605

5. Glutamine Phosphoribosyldiphosphate Amidotransferase, EC 2.4.2.14
   L-glutamine + H2O + 5-Phospho-alpha-D-ribose 1-diphosphate => L-glutamate + Diphosphate + 5-Phospho-beta-D-ribosylamine  (cytosol)
   Genes: HMPREF1151_RS07620

6. phosphoribosylglycinamide synthetase, EC 6.3.4.13
   ATP + Glycine + 5-Phospho-beta-D-ribosylamine => ADP + N1-(5-Phospho-D-ribosyl)glycinamide + H+ + phosphate  (cytosol)
   Genes: HMPREF1151_RS07600

7. phosphoribosylglycinamide formyltransferase, irreversible, EC 2.1.2.2
   10-Formyltetrahydrofolate + N1-(5-Phospho-D-ribosyl)glycinamide => N2-Formyl-N1-(5-phospho-D-ribosyl)glycinamide + H+ + 5,6,7,8-Tetrahydrofolate  (cytosol)
   Genes: HMPREF1151_RS07610

8. Phosphoribosylformylglycinamidine Synthase, EC 6.3.5.3
   ATP + N2-Formyl-N1-(5-phospho-D-ribosyl)glycinamide + L-glutamine + H2O => ADP + 2-(Formamido)-N1-(5-phospho-D-ribosyl)acetamidine + L-glutamate + H+ + phosphate  (cytosol)
   Genes: unknown gene and HMPREF1151_RS07655 and HMPREF1151_RS07655

9. phosphoribosylaminoimidazole synthase, EC 6.3.3.1
   ATP + 2-(Formamido)-N1-(5-phospho-D-ribosyl)acetamidine => ADP + 5-amino-1-(5-phospho-D-ribosyl)imidazole + 2 H+ + phosphate  (cytosol)
   Genes: HMPREF1151_RS07615

10. Phosphoribosylaminoimidazole carboxylase, EC 4.1.1.21
   5-amino-1-(5-phospho-D-ribosyl)imidazole + ATP + Bicarbonate => 5-amino-1-(5-phospho-D-ribosyl)imidazole-4-carboxylate + ADP + H+ + phosphate  (cytosol)
   Genes: HMPREF1151_RS07630 and unknown gene

11. phosphoribosylaminoimidazolesuccinocarboxamide synthase, EC 6.3.2.6
   5-amino-1-(5-phospho-D-ribosyl)imidazole-4-carboxylate + L-aspartate + ATP => (S)-2-[5-Amino-1-(5-phospho-D-ribosyl)imidazole-4-carboxamido]succinate + ADP + H+ + phosphate  (cytosol)
   Genes: HMPREF1151_RS07625

Subsystem: Purine synthesis